Pathway: Sulfur cycle - Flavobacterium fluviale
KEGG pathway ffl01320
Organism: Flavobacterium fluviale (Prokaryotes > Bacteria > Bacteroidota > Flavobacterium)
Derived from the reference map by orthology, which does not show that the pathway is active here.
Class: Pathway map

Assimilatory sulfate reduction, sulfate => H2S (module M00176, partly present)
Step 1: Sulfate => Adenylyl sulfate. ATP + Sulfate <=> Diphosphate + Adenylyl sulfate (R00529, EC 2.7.7.4). Catalysed by sulfate adenylyltransferase subunit 1: HYN86_06965; sulfate adenylyltransferase subunit 2: HYN86_06960.
Step 2: Adenylyl sulfate => 3'-Phosphoadenylyl sulfate. Reaction R00509. No gene is listed for this step.
Step 3: 3'-Phosphoadenylyl sulfate => Sulfite. Thioredoxin + 3'-Phosphoadenylyl sulfate <=> Thioredoxin disulfide + Sulfite + Adenosine 3',5'-bisphosphate (R02021, EC 1.8.4.8). Catalysed by phosphoadenosine phosphosulfate reductase: HYN86_06955.
Step 4: Sulfite => Hydrogen sulfide. Hydrogen sulfide + 3 NADP+ + 3 H2O <=> Sulfite + 3 NADPH + 3 H+ (R00858, EC 1.8.1.2). Catalysed by sulfite reductase (NADPH) flavoprotein alpha-component: HYN86_16585. Alternatively: Hydrogen sulfide + 6 Oxidized ferredoxin + 3 H2O <=> Sulfite + 6 Reduced ferredoxin + 6 H+ (R00859, EC 1.8.7.1). Catalysed by sulfite reductase (ferredoxin): HYN86_06970.
